One subsystem of all_models_refined (auz107/DS_Lab), a genome-scale metabolic model of Klebsiella pneumoniae: 38 reactions and 76 genes.

1. ATP synthase (four protons for one ATP) (periplasm), EC 3.6.3.14
   ADP [cytosol] + 4 H+ [periplasm] + Phosphate [cytosol] <=> ATP [cytosol] + 3 H+ [cytosol] + H2O [cytosol]
   Genes: KPN_04141 and KPN_04137 and KPN_04144 and KPN_04139 and KPN_04143 and KPN_04138 and KPN_04142 and KPN_04140 and KPN_04136 or KPN_04141 and KPN_04137 and KPN_04139 and KPN_04143 and KPN_04138 and KPN_04142 and KPN_04140 and KPN_04136

2. cytochrome oxidase bd (ubiquinol-8: 2 protons) (periplasm)
   2 H+ [cytosol] + 0.5 O2 [cytosol] + Ubiquinol-8 [cytosol] => 2 H+ [periplasm] + H2O [cytosol] + Ubiquinone-8 [cytosol]
   Genes: KPN_00737 and KPN_00736

3. cytochrome oxidase bo3 (ubiquinol-8: 4 protons) (periplasm)
   4 H+ [cytosol] + 0.5 O2 [cytosol] + Ubiquinol-8 [cytosol] => 4 H+ [periplasm] + H2O [cytosol] + Ubiquinone-8 [cytosol]
   Genes: KPN_00391 and KPN_00394 and KPN_00392 and KPN_00393

4. formate dehydrogenase (quinone-8) (periplasm)
   Formate [periplasm] + 2 H+ [cytosol] + Ubiquinone-8 [cytosol] => CO2 [cytosol] + H+ [periplasm] + Ubiquinol-8 [cytosol]
   Genes: KPN_01865 and KPN_01867 and KPN_01866 or KPN_04190 and KPN_04188 and KPN_04189

5. glycerol-3-phosphate dehydrogenase (ubiquinone-8)
   Glycerol 3-phosphate + Ubiquinone-8 => Dihydroxyacetone phosphate + Ubiquinol-8  (cytosol)
   Genes: KPN_03792 or KPN_02648 and KPN_02647 and KPN_02649

6. Glucose dehydrogenase (ubiquinone-8 as acceptor) (periplasm)
   D-Glucose [periplasm] + H2O [periplasm] + Ubiquinone-8 [cytosol] => D-Gluconate [periplasm] + H+ [periplasm] + Ubiquinol-8 [cytosol]
   Genes: KPN_00132 or KPN_00869

7. hydrogenase (ubiquinone-8: 2 protons) (periplasm)
   2 H+ [cytosol] + H2 [cytosol] + Ubiquinone-8 [cytosol] => 2 H+ [periplasm] + Ubiquinol-8 [cytosol]
   Genes: KPN_03056 and KPN_03058 and KPN_03059 and KPN_03057 and KPN_03061 and KPN_03060

8. L-Lactate dehydrogenase (ubiquinone), EC 1.1.2.3
   L-Lactate + Ubiquinone-8 => Pyruvate + Ubiquinol-8  (cytosol)
   Genes: KPN_03949

9. pyruvate oxidase
   H2O + Pyruvate + Ubiquinone-8 => Acetate + CO2 + Ubiquinol-8  (cytosol)
   Genes: KPN_00904

10. D-lactate dehydrogenase
   D-Lactate + Ubiquinone-8 => Pyruvate + Ubiquinol-8  (cytosol)
   Genes: KPN_02569

11. NADH dehydrogenase (ubiquinone-8 & 3 protons) (periplasm), EC 1.6.5.3
   4 H+ [cytosol] + Nicotinamide adenine dinucleotide - reduced [cytosol] + Ubiquinone-8 [cytosol] => 3 H+ [periplasm] + Nicotinamide adenine dinucleotide [cytosol] + Ubiquinol-8 [cytosol]
   Genes: KPN_02667 and KPN_02670 and KPN_02677 and KPN_02666 and KPN_02674 and KPN_02671 and KPN_02669 and KPN_02676 and KPN_02673 and KPN_02672 and KPN_02678 and KPN_02675 and KPN_02668

12. NADH dehydrogenase (ubiquinone-8 )
   H+ + Nicotinamide adenine dinucleotide - reduced + Ubiquinone-8 => Nicotinamide adenine dinucleotide + Ubiquinol-8  (cytosol)
   Genes: KPN_01106

13. NADPH Quinone Reductase (Ubiquinone-8)
   H+ + Nicotinamide adenine dinucleotide phosphate - reduced + Ubiquinone-8 => Nicotinamide adenine dinucleotide phosphate + Ubiquinol-8  (cytosol)
   Genes: KPN_03442

14. NAD transhydrogenase, EC 1.6.1.1, 1.6.1.2, 1.6.1.3
   Nicotinamide adenine dinucleotide + Nicotinamide adenine dinucleotide phosphate - reduced => Nicotinamide adenine dinucleotide - reduced + Nicotinamide adenine dinucleotide phosphate  (cytosol)
   Genes: KPN_04251 or KPN_01527 and KPN_01526

15. Nitrate reductase (Ubiquinol-8) (periplasm)
   2 H+ [cytosol] + Nitrate [cytosol] + Ubiquinol-8 [cytosol] => 2 H+ [periplasm] + H2O [cytosol] + Nitrite [cytosol] + Ubiquinone-8 [cytosol]
   Genes: KPN_02214 and KPN_02212 and KPN_02211 and KPN_02213 or KPN_01882 and KPN_01883 and KPN_01881 and KPN_01880

16. nitrite Reductase (NADH), EC 1.7.1.15, 1.7.1.4
   5 H+ + 3 Nicotinamide adenine dinucleotide - reduced + Nitrite => 2 H2O + 3 Nicotinamide adenine dinucleotide + Ammonium  (cytosol)
   Genes: KPN_03752 and KPN_03753

17. polyphosphate kinase
   ATP + Diphosphate <=> ADP + Inorganic triphosphate  (cytosol)
   Genes: KPN_02826

18. polyphosphate kinase
   ATP + Phosphate <=> ADP + Diphosphate  (cytosol)
   Genes: KPN_02826

19. quinol monooxygenase (Ubiquinol-8)
   2 O2 + Ubiquinol-8 => 2 H+ + 2 Superoxide anion + Ubiquinone-8  (cytosol)
   Genes: KPN_03443

20. succinate dehydrogenase (irreversible)
   Ubiquinone-8 + Succinate => Fumarate + Ubiquinol-8  (cytosol)
   Genes: KPN_00731 and KPN_00729 and KPN_00728 and KPN_00730

21. NAD(P) transhydrogenase (periplasm), EC 1.6.1.1
   2 H+ [periplasm] + Nicotinamide adenine dinucleotide - reduced [cytosol] + Nicotinamide adenine dinucleotide phosphate [cytosol] => 2 H+ [cytosol] + Nicotinamide adenine dinucleotide [cytosol] + Nicotinamide adenine dinucleotide phosphate - reduced [cytosol]
   Genes: KPN_01527 and KPN_01526

22. thioredoxin reductase (NADPH), EC 1.6.4.5, 1.8.1.9
   H+ + Nicotinamide adenine dinucleotide phosphate - reduced + Oxidized thioredoxin => Nicotinamide adenine dinucleotide phosphate + Reduced thioredoxin  (cytosol)
   Genes: KPN_00920 and KPN_04282 or KPN_02905

23. Dimethyl sulfoxide reductase (Menaquinol 8)
   Dimethyl sulfoxide + Menaquinol 8 => Dimethyl sulfide + H2O + Menaquinone 8  (cytosol)
   Genes: KPN_00926 and KPN_00928 and KPN_01579

24. Formate Dehydrogenase (menaquinone-8) (periplasm)
   Formate [periplasm] + 2 H+ [cytosol] + Menaquinone 8 [cytosol] => CO2 [cytosol] + H+ [periplasm] + Menaquinol 8 [cytosol]
   Genes: KPN_04190 and KPN_04188 and KPN_04189 or KPN_01865 and KPN_01867 and KPN_01866

25. Nitrate reductase (Menaquinol-8) (periplasm)
   2 H+ [cytosol] + Menaquinol 8 [cytosol] + Nitrate [cytosol] => 2 H+ [periplasm] + H2O [cytosol] + Menaquinone 8 [cytosol] + Nitrite [cytosol]
   Genes: KPN_01883 and KPN_01882 and KPN_01881 and KPN_01880 or KPN_02214 and KPN_02212 and KPN_02211 and KPN_02213

26. glycerol-3-phosphate dehydrogenase (menaquinone-8)
   Glycerol 3-phosphate + Menaquinone 8 => Dihydroxyacetone phosphate + Menaquinol 8  (cytosol)
   Genes: KPN_02648 and KPN_02647 and KPN_02649

27. quinol monooxygenase (menaquinol 8)
   Menaquinol 8 + 2 O2 => 2 H+ + Menaquinone 8 + 2 Superoxide anion  (cytosol)
   Genes: KPN_03443

28. L-Lactate dehydrogenase (menaquinone), EC 1.1.2.3
   L-Lactate + Menaquinone 8 => Menaquinol 8 + Pyruvate  (cytosol)
   Genes: KPN_03949

29. Trimethylamine N-oxide reductase (menaquinol 8)
   H+ + Menaquinol 8 + Trimethylamine N-oxide => H2O + Menaquinone 8 + trimethylamine  (cytosol)
   Genes: KPN_00928 and KPN_00926 and KPN_01579

30. NADH dehydrogenase (menaquinone-8 & 0 protons)
   H+ + Menaquinone 8 + Nicotinamide adenine dinucleotide - reduced => Menaquinol 8 + Nicotinamide adenine dinucleotide  (cytosol)
   Genes: KPN_01106

31. NADH dehydrogenase (menaquinone-8 & 3 protons) (periplasm), EC 1.6.5.3
   4 H+ [cytosol] + Menaquinone 8 [cytosol] + Nicotinamide adenine dinucleotide - reduced [cytosol] => 3 H+ [periplasm] + Menaquinol 8 [cytosol] + Nicotinamide adenine dinucleotide [cytosol]
   Genes: KPN_02667 and KPN_02670 and KPN_02677 and KPN_02666 and KPN_02674 and KPN_02671 and KPN_02669 and KPN_02676 and KPN_02673 and KPN_02672 and KPN_02678 and KPN_02675 and KPN_02668

32. NADPH Quinone Reductase (Menaquinone-8)
   H+ + Menaquinone 8 + Nicotinamide adenine dinucleotide phosphate - reduced => Menaquinol 8 + Nicotinamide adenine dinucleotide phosphate  (cytosol)
   Genes: KPN_03442

33. Dimethyl sulfoxide reductase (Demethylmenaquinol 8)
   2-Demethylmenaquinol 8 + Dimethyl sulfoxide => 2-Demethylmenaquinone 8 + Dimethyl sulfide + H2O  (cytosol)
   Genes: KPN_00926 and KPN_00928 and KPN_01579

34. glycerol-3-phosphate dehydrogenase (demethylmenaquinone-8), EC 1.1.99.5
   2-Demethylmenaquinone 8 + Glycerol 3-phosphate => 2-Demethylmenaquinol 8 + Dihydroxyacetone phosphate  (cytosol)
   Genes: KPN_02648 and KPN_02647 and KPN_02649

35. Trimethylamine N-oxide reductase (demethylmenaquinol 8)
   2-Demethylmenaquinol 8 + H+ + Trimethylamine N-oxide => 2-Demethylmenaquinone 8 + H2O + trimethylamine  (cytosol)
   Genes: KPN_00926 and KPN_00928 and KPN_01579

36. NADH dehydrogenase (demethylmenaquinone-8 & 3 protons) (periplasm), EC 1.6.5.3
   2-Demethylmenaquinone 8 [cytosol] + 4 H+ [cytosol] + Nicotinamide adenine dinucleotide - reduced [cytosol] => 2-Demethylmenaquinol 8 [cytosol] + 3 H+ [periplasm] + Nicotinamide adenine dinucleotide [cytosol]
   Genes: KPN_02667 and KPN_02670 and KPN_02677 and KPN_02666 and KPN_02674 and KPN_02671 and KPN_02676 and KPN_02669 and KPN_02673 and KPN_02672 and KPN_02678 and KPN_02675 and KPN_02668

37. NADH dehydrogenase (demethylmenaquinone-8 & 0 protons)
   2-Demethylmenaquinone 8 + H+ + Nicotinamide adenine dinucleotide - reduced => 2-Demethylmenaquinol 8 + Nicotinamide adenine dinucleotide  (cytosol)
   Genes: KPN_01106

38. NADPH Quinone Reductase (2-Demethylmenaquinone-8)
   2-Demethylmenaquinone 8 + H+ + Nicotinamide adenine dinucleotide phosphate - reduced => 2-Demethylmenaquinol 8 + Nicotinamide adenine dinucleotide phosphate  (cytosol)
   Genes: KPN_03442

Subsystem: Oxidative Phosphorylation